Pathway: Pinene, camphor and geraniol degradation - Microbulbifer sp. GL-2
KEGG pathway micz00907
Organism: Microbulbifer sp. GL-2 (Prokaryotes > Bacteria > other Gammaproteobacteria > Microbulbifer)
Derived from the reference map by orthology, which does not show that the pathway is active here.
Class: Metabolism > Metabolism of terpenoids and polyketides

Reactions:
- Geraniol => Geranial. Geraniol + NADP+ <=> Geranial + NADPH + H+ (R03581, EC 1.1.1.183). Catalysed by alcohol/geraniol dehydrogenase (NADP+): yjgB (GL2_31350).
- Geranoyl-CoA => 3-(4-Methylpent-3-en-1-yl)pent-2-enedioyl-CoA. ATP + Geranoyl-CoA + HCO3- <=> ADP + Orthophosphate + 3-(4-Methylpent-3-en-1-yl)pent-2-enedioyl-CoA (R03494, EC 6.4.1.5). Catalysed by geranyl-CoA carboxylase alpha subunit: mccC1 (GL2_32300); geranyl-CoA carboxylase beta subunit: atuC (GL2_32330).
- 3-(4-Methylpent-3-en-1-yl)pent-2-enedioyl-CoA => 3-Hydroxy-3-(4-methylpent-3-en-1-yl)glutaryl-CoA. 3-Hydroxy-3-(4-methylpent-3-en-1-yl)glutaryl-CoA <=> 3-(4-Methylpent-3-en-1-yl)pent-2-enedioyl-CoA + H2O (R03493, EC 4.2.1.57). Catalysed by isohexenylglutaconyl-CoA hydratase: atuE (GL2_32310).
- 3-Hydroxy-3-(4-methylpent-3-en-1-yl)glutaryl-CoA => 7-Methyl-3-oxo-6-octenoyl-CoA. 3-Hydroxy-3-(4-methylpent-3-en-1-yl)glutaryl-CoA <=> 7-Methyl-3-oxo-6-octenoyl-CoA + Acetate (R08090, EC 4.1.3.4). Catalysed by hydroxymethylglutaryl-CoA lyase: liuE (GL2_10080).
- 7-Methyl-3-oxo-6-octenoyl-CoA => 5-Methylhex-4-enoyl-CoA. 7-Methyl-3-oxo-6-octenoyl-CoA + CoA <=> 5-Methylhex-4-enoyl-CoA + Acetyl-CoA (R08091, EC 2.3.1.16). Catalysed by acetyl-CoA acyltransferase: fadA (GL2_29300).
- (2E)-5-Methylhexa-2,4-dienoyl-CoA => 3-Hydroxy-5-methylhex-4-enoyl-CoA. (2E)-5-Methylhexa-2,4-dienoyl-CoA + H2O <=> 3-Hydroxy-5-methylhex-4-enoyl-CoA (R08093, EC 4.2.1.17). Catalysed by 3-hydroxyacyl-CoA dehydrogenase / enoyl-CoA hydratase / 3-hydroxybutyryl-CoA epimerase: GL2_17240; 3-hydroxyacyl-CoA dehydrogenase / enoyl-CoA hydratase / 3-hydroxybutyryl-CoA epimerase / enoyl-CoA isomerase: fadB (GL2_29290).
- 3-Hydroxy-5-methylhex-4-enoyl-CoA => 5-Methyl-3-oxo-4-hexenoyl-CoA. 3-Hydroxy-5-methylhex-4-enoyl-CoA + NAD+ <=> 5-Methyl-3-oxo-4-hexenoyl-CoA + NADH + H+ (R08094, EC 1.1.1.35). Catalysed by 3-hydroxyacyl-CoA dehydrogenase / enoyl-CoA hydratase / 3-hydroxybutyryl-CoA epimerase: GL2_17240; 3-hydroxyacyl-CoA dehydrogenase / enoyl-CoA hydratase / 3-hydroxybutyryl-CoA epimerase / enoyl-CoA isomerase: fadB.
- 5-Methyl-3-oxo-4-hexenoyl-CoA => 3-Methylcrotonyl-CoA. 5-Methyl-3-oxo-4-hexenoyl-CoA + CoA <=> 3-Methylcrotonyl-CoA + Acetyl-CoA (R08095, EC 2.3.1.16). Catalysed by acetyl-CoA acyltransferase: fadA.
- cis-2-Methyl-5-isopropylhexa-2,5-dienoyl-CoA => 3-Hydroxy-2,6-dimethyl-5-methylene-heptanoyl-CoA. cis-2-Methyl-5-isopropylhexa-2,5-dienoyl-CoA + H2O <=> 3-Hydroxy-2,6-dimethyl-5-methylene-heptanoyl-CoA (R06411, EC 4.2.1.17). Catalysed by 3-hydroxyacyl-CoA dehydrogenase / enoyl-CoA hydratase / 3-hydroxybutyryl-CoA epimerase: GL2_17240; 3-hydroxyacyl-CoA dehydrogenase / enoyl-CoA hydratase / 3-hydroxybutyryl-CoA epimerase / enoyl-CoA isomerase: fadB.
- trans-2-Methyl-5-isopropylhexa-2,5-dienoyl-CoA => 3-Hydroxy-2,6-dimethyl-5-methylene-heptanoyl-CoA. trans-2-Methyl-5-isopropylhexa-2,5-dienoyl-CoA + H2O <=> 3-Hydroxy-2,6-dimethyl-5-methylene-heptanoyl-CoA (R06412, EC 4.2.1.17). Catalysed by 3-hydroxyacyl-CoA dehydrogenase / enoyl-CoA hydratase / 3-hydroxybutyryl-CoA epimerase: GL2_17240; 3-hydroxyacyl-CoA dehydrogenase / enoyl-CoA hydratase / 3-hydroxybutyryl-CoA epimerase / enoyl-CoA isomerase: fadB.
- Nerol => cis-Citral. Nerol + NADP+ <=> cis-Citral + NADPH + H+ (R08083, EC 1.1.1.183). Catalysed by alcohol/geraniol dehydrogenase (NADP+): yjgB.
- Links (R)-(+)-Citronellal and Citronellate. (R)-(+)-Citronellal + NAD+ + H2O <=> Citronellate + NADH + H+ (R08087, EC 1.2.1.-). Catalysed by citronellol/citronellal dehydrogenase: atuB (GL2_32340); citronellol/citronellal dehydrogenase: atuG (GL2_15710).
- Citronellyl-CoA => Geranoyl-CoA. Citronellyl-CoA + Acceptor <=> Geranoyl-CoA + Reduced acceptor (R08089, EC 1.3.99.-). Catalysed by citronellyl-CoA dehydrogenase: atuD (GL2_32320).
- Links (S)-(-)-Citronellal and Citronellate. (S)-(-)-Citronellal + NAD+ + H2O <=> Citronellate + NADH + H+ (R08096, EC 1.2.1.-). Catalysed by citronellol/citronellal dehydrogenase: atuB; citronellol/citronellal dehydrogenase: atuG.
- Links beta-Citronellol and (R)-(+)-Citronellal. beta-Citronellol + NAD+ <=> (R)-(+)-Citronellal + NADH + H+ (R10125, EC 1.1.1.-). Catalysed by citronellol/citronellal dehydrogenase: atuB; citronellol/citronellal dehydrogenase: atuG.
- Links (-)-Citronellol and (S)-(-)-Citronellal. (-)-Citronellol + NAD+ <=> (S)-(-)-Citronellal + NADH + H+ (R10126, EC 1.1.1.-). Catalysed by citronellol/citronellal dehydrogenase: atuB; citronellol/citronellal dehydrogenase: atuG.
